A KEGG organism pathway
Organism: Vibrio anguillarum M3 (Prokaryotes > Bacteria > other Gammaproteobacteria > Vibrio)
Derived from the reference map by orthology, which does not show that the pathway is active here.
Only part of this genome's gene assignments is listed here.

[Reactions]
  Succinate semialdehyde => Succinate. Succinate semialdehyde + NAD+ + H2O <=> Succinate + NADH + H+ (R00713, EC 1.2.1.16). Catalysed by succinate-semialdehyde dehydrogenase / glutarate-semialdehyde dehydrogenase: gabD (N175_06860).
  Succinate semialdehyde => Succinate. Succinate semialdehyde + NADP+ + H2O <=> Succinate + NADPH + H+ (R00714, EC 1.2.1.16, 1.2.1.79). Catalysed by succinate-semialdehyde dehydrogenase / glutarate-semialdehyde dehydrogenase: gabD.
  Acetoacetate => Acetoacetyl-CoA. ATP + Acetoacetate + CoA <=> AMP + Diphosphate + Acetoacetyl-CoA (R01357, EC 6.2.1.16). Catalysed by acetoacetyl-CoA synthetase: N175_18035.
  Succinate <=> Fumarate. Quinone + Succinate <=> Hydroquinone + Fumarate (R02164, EC 1.3.5.1). Catalysed by succinate dehydrogenase flavoprotein subunit: sdhA (N175_05535); succinate dehydrogenase iron-sulfur subunit: sdhB (N175_05540); succinate dehydrogenase cytochrome b subunit: sdhC (N175_05525); succinate dehydrogenase membrane anchor subunit: sdhD (N175_05530); succinate dehydrogenase flavoprotein subunit: N175_02725; succinate dehydrogenase iron-sulfur subunit: N175_02720; succinate dehydrogenase subunit C: N175_02715; succinate dehydrogenase subunit D: N175_02710.
  Pyruvate => Acetyl-CoA. Acetyl-CoA + Formate <=> CoA + Pyruvate (R00212, EC 2.3.1.54). Catalysed by formate C-acetyltransferase: N175_06605.
  Pyruvate => (S)-2-Acetolactate. (S)-2-Acetolactate + CO2 <=> 2 Pyruvate (R00226, EC 2.2.1.6). Catalysed by acetolactate synthase I/II/III large subunit: N175_00970, N175_02150, N175_03655, N175_16475; acetolactate synthase I/III small subunit: ilvH (N175_03660); acetolactate synthase II small subunit: N175_00975.
  (S)-2-Acetolactate => (R)-Acetoin. (S)-2-Acetolactate <=> (R)-Acetoin + CO2 (R02948, EC 4.1.1.5). Catalysed by acetolactate decarboxylase: N175_16470.
  Diacetyl => (S)-Acetoin. Diacetyl + NADH + H+ <=> (S)-Acetoin + NAD+ (R09078, EC 1.1.1.304). Catalysed by meso-butanediol dehydrogenase / (S,S)-butanediol dehydrogenase / diacetyl reductase: N175_16480.
  (S)-Acetoin <=> (S,S)-Butane-2,3-diol. (S,S)-Butane-2,3-diol + NAD+ <=> (S)-Acetoin + NADH + H+ (R03707, EC 1.1.1.76). Catalysed by meso-butanediol dehydrogenase / (S,S)-butanediol dehydrogenase / diacetyl reductase: N175_16480.
  Butanal => Butanoyl-CoA. Butanal + CoA + NAD+ <=> Butanoyl-CoA + NADH + H+ (R01172, EC 1.2.1.10). Catalysed by acetaldehyde dehydrogenase / alcohol dehydrogenase: N175_05830.
  Crotonoyl-CoA => Butanoyl-CoA. Butanoyl-CoA + NAD+ <=> Crotonoyl-CoA + NADH + H+ (R01171, EC 1.3.1.44). Catalysed by enoyl-[acyl-carrier protein] reductase / trans-2-enoyl-CoA reductase (NAD+): N175_06885, N175_15570.
  Crotonoyl-CoA <=> (S)-3-Hydroxybutanoyl-CoA. (S)-3-Hydroxybutanoyl-CoA <=> Crotonoyl-CoA + H2O (R03026, EC 4.2.1.17). Catalysed by 3-hydroxyacyl-CoA dehydrogenase / enoyl-CoA hydratase / 3-hydroxybutyryl-CoA epimerase: fadJ (N175_10295); 3-hydroxyacyl-CoA dehydrogenase / enoyl-CoA hydratase / 3-hydroxybutyryl-CoA epimerase / enoyl-CoA isomerase: fadB (N175_01205).
  (S)-3-Hydroxybutanoyl-CoA <=> Acetoacetyl-CoA. (S)-3-Hydroxybutanoyl-CoA + NAD+ <=> Acetoacetyl-CoA + NADH + H+ (R01975, EC 1.1.1.35). Catalysed by 3-hydroxyacyl-CoA dehydrogenase / enoyl-CoA hydratase / 3-hydroxybutyryl-CoA epimerase: fadJ; 3-hydroxyacyl-CoA dehydrogenase / enoyl-CoA hydratase / 3-hydroxybutyryl-CoA epimerase / enoyl-CoA isomerase: fadB.
  (S)-3-Hydroxybutanoyl-CoA <=> (R)-3-Hydroxybutanoyl-CoA (R03276, EC 5.1.2.3). Catalysed by 3-hydroxyacyl-CoA dehydrogenase / enoyl-CoA hydratase / 3-hydroxybutyryl-CoA epimerase: fadJ; 3-hydroxyacyl-CoA dehydrogenase / enoyl-CoA hydratase / 3-hydroxybutyryl-CoA epimerase / enoyl-CoA isomerase: fadB.
  Glutaconyl-1-CoA => Crotonoyl-CoA. Glutaconyl-1-CoA <=> Crotonoyl-CoA + CO2 (R03028, EC 1.3.8.6, 7.2.4.5). Catalysed by carboxybiotin decarboxylase: N175_08960, N175_12870.
  meso-2,3-Butanediol <=> (R)-Acetoin. meso-2,3-Butanediol + NAD+ <=> (R)-Acetoin + NADH + H+ (R10505, EC 1.1.1.-). Catalysed by meso-butanediol dehydrogenase / (S,S)-butanediol dehydrogenase / diacetyl reductase: N175_16480.

Name of this pathway: Butanoate metabolism - Vibrio anguillarum M3
KEGG pathway lag00650
Class: Metabolism > Carbohydrate metabolism
